One subsystem of Lactobacillus acetotolerans DSM 20749 = JCM 3825 (Tjmoutinho/Lactobacillus), a genome-scale metabolic model of Lactobacillus acetotolerans DSM 20749 = JCM 3825: 6 reactions and 5 genes.
The model file names no subsystems; reactions are grouped by the subsystem or pathway that their identifiers have in BiGG, VMH, KEGG or MetaCyc, so a group may be only a fragment of its pathway.

1. L-glutamate 5-semialdehyde dehydratase (spontaneous)
   L-Glutamate5-semialdehyde → H2O + H+ + 1-Pyrroline-5-carboxylate  (cytosol)

2. L-Proline:NADP+ 5-oxidoreductase, EC 1.5.1.2
   NADP + L-Proline ⇌ NADPH + 2 H+ + 1-Pyrroline-5-carboxylate  (cytosol)
   Genes: 1423714_._4_._peg_._1266

3. L-Proline:NAD+ 5-oxidoreductase, EC 1.5.1.2
   NAD + L-Proline ⇌ NADH + 2 H+ + 1-Pyrroline-5-carboxylate  (cytosol)
   Genes: 1423714_._4_._peg_._1266

4. carbamoyl-phosphate:N2-acetyl-L-ornithine carbamoyltransferase, EC 2.1.3.9
   Carbamoylphosphate + N-Acetylornithine → Phosphate + H+ + N-Acetyl-L-citrulline  (cytosol)
   Genes: 1423714_._4_._peg_._844

5. L-Arginine:4-aminobutanoate amidinotransferase, EC 2.1.4.1
   L-Arginine + GABA ⇌ Ornithine + 4-Guanidinobutanoate  (cytosol)
   Genes: 1423714_._4_._peg_._843

6. Agmatine iminohydrolase, EC 3.5.3.12
   H2O + Agmatine → NH3 + N-Carbamoylputrescine  (cytosol)
   Genes: 1423714_._4_._peg_._305 or 1423714_._4_._peg_._310

Genes: 1423714_._4_._peg_._1266, 1423714_._4_._peg_._844, 1423714_._4_._peg_._843, 1423714_._4_._peg_._305, 1423714_._4_._peg_._310

Subsystem: Arginine and proline metabolism